Pyruvate metabolism in an organism or community that the file does not name
Subsystem of EaedisUSNM41457 (maureencarey/paradigm), a genome-scale metabolic model of an organism or community that the file does not name. It holds 5 reactions and 8 genes.
The model file names no subsystems; reactions are grouped by the subsystem or pathway that their identifiers have in BiGG, VMH, KEGG or MetaCyc, so a group may be only a fragment of its pathway.

1. Sodium transport out via ABC system, EC 3.6.3.7, 3.6.3.15
   ATP [cytoplasm] + H2O [cytoplasm] + Sodium [cytoplasm] → ADP [cytoplasm] + H+ [cytoplasm] + Sodium [extracellular] + Phosphate [cytoplasm]
   Genes: EDEG_02621-t26_1-p1
   Rhea 14634, 14636; MetaNetX MNXR101802

2. Acetyl-CoA synthetase, EC 6.2.1.1
   Acetate + ATP + CoA → Acetyl-CoA + AMP + Diphosphate  (cytoplasm)
   Genes: EDEG_01993-t26_1-p1 or EDEG_01994-t26_1-p1 or EDEG_01995-t26_1-p1
   Rhea 23177, 23176; KEGG R00235; MetaNetX MNXR95413

3. Acetyl-CoA carboxylase, EC 6.4.1.2
   Acetyl-CoA + ATP + Bicarbonate → ADP + Malonyl CoA C24H33N7O19P3S + Phosphate  (cytoplasm)
   Genes: EDEG_01267-t26_1-p1
   Rhea 11310, 11311; KEGG R00742; MetaNetX MNXR95219

4. Pyruvate dehydrogenase (lipoamide), mitochondrial irreversible, EC 1.2.4.1
   2-(alpha-Hydroxyethyl)thiamine diphosphate + Lipoamide → S-Acetyldihydrolipoamide + Thiamine diphosphate  (cytoplasm)
   Genes: (EDEG_00762-t26_1-p1 and EDEG_03380-t26_1-p1) or EDEG_00762-t26_1-p1
   MetaNetX MNXR102429

5. Alcohol dehydrogenase (ethanol, NADP), chloroplast, EC 1.1.1.2, 1.1.1.71
   Acetaldehyde + H+ + NADPH → Ethanol + NADP+  (cytoplasm)
   Genes: EDEG_00057-t26_1-p1
   KEGG R00746; MetaNetX MNXR95726

Genes: EDEG_02621-t26_1-p1, EDEG_01993-t26_1-p1, EDEG_01994-t26_1-p1, EDEG_01995-t26_1-p1, EDEG_00762-t26_1-p1, EDEG_03380-t26_1-p1, EDEG_00057-t26_1-p1, EDEG_01267-t26_1-p1